AGORA2 Lachnoclostridium nov ERR2221158: Folate metabolism
Organism: Lachnoclostridium nov ERR2221158
20 reactions and 15 genes.
Reactions are grouped by the subsystem they have in other AGORA2 strains.

- chorismate + L-glutamine => 4-amino-4-deoxychorismate + L-glutamate in the cytoplasm. 4-amino-4-deoxychorismate synthase (EC 2.6.1.85), encoded by ERR2221158.contigs.RAST.CDS.985 or ERR2221158.contigs.RAST.CDS.3693. MetaNetX MNXR30623.
- ATP + Dihydropteroate + L-glutamate => ADP + 7,8-Dihydrofolate + proton + hydrogenphosphate in the cytoplasm. dihydrofolate synthase (EC 6.3.2.12), encoded by (ERR2221158.contigs.RAST.CDS.1777 or ERR2221158.contigs.RAST.CDS.1022) and (ERR2221158.contigs.RAST.CDS.1022 or ERR2221158.contigs.RAST.CDS.1777). MetaNetX MNXR32670.
- 7,8-Dihydrofolate + Nicotinamide adenine dinucleotide phosphate <=> Folate + Nicotinamide adenine dinucleotide phosphate - reduced in the cytoplasm. dihydrofolate reductase (EC 1.5.1.3), encoded by ERR2221158.contigs.RAST.CDS.2459. MetaNetX MNXR2269.
- 7,8-Dihydrofolate + proton + Nicotinamide adenine dinucleotide phosphate - reduced <=> Nicotinamide adenine dinucleotide phosphate + 5,6,7,8-Tetrahydrofolate in the cytoplasm. Dihydrofolate Reductase (EC 1.5.1.3), encoded by ERR2221158.contigs.RAST.CDS.2459. Rhea 15012; KEGG R00939; MetaNetX MNXR97401.
- ATP + L-glutamate + 5,6,7,8-Tetrahydrofolate => ADP + proton + hydrogenphosphate + Tetrahydrofolyl-[Glu](2) in the cytoplasm. TetrahydrofolateL-glutamate gamma-ligase (ADP-forming) (EC 6.3.2.17), encoded by (ERR2221158.contigs.RAST.CDS.1777 or ERR2221158.contigs.RAST.CDS.1022) and (ERR2221158.contigs.RAST.CDS.1777 or ERR2221158.contigs.RAST.CDS.1022). MetaNetX MNXR82872.
- ATP + Formate + 5,6,7,8-Tetrahydrofolate => 10-Formyltetrahydrofolate + ADP + hydrogenphosphate in the cytoplasm. Formate-Tetrahydrofolate Ligase (EC 6.3.2.17), encoded by ERR2221158.contigs.RAST.CDS.3073. MetaNetX MNXR2319.
- 10-Formyltetrahydrofolate + ATP + 4 L-glutamate => 10-formyltetrahydrofolate-[Glu](5) + ADP + 3 Water + proton + hydrogenphosphate in the cytoplasm. Folylpolyglutamate Synthetase (10Fthf) (EC 6.3.2.17), encoded by (ERR2221158.contigs.RAST.CDS.1777 or ERR2221158.contigs.RAST.CDS.1022) and (ERR2221158.contigs.RAST.CDS.1777 or ERR2221158.contigs.RAST.CDS.1022). MetaNetX MNXR81305.
- Water + 5,10-Methenyltetrahydrofolate <=> 10-Formyltetrahydrofolate + proton in the cytoplasm. Methenyltetrahydrofolate Cyclohydrolase (EC 3.5.4.9), encoded by ERR2221158.contigs.RAST.CDS.3073 or (ERR2221158.contigs.RAST.CDS.3072 and ERR2221158.contigs.RAST.CDS.3072). Rhea 23703; KEGG R01655; MetaNetX MNXR101748.
- 7,8-dihydroneopterin 3-triphosphate(4-) + 3 Water => Dihydroneopterin + 2 proton + 3 hydrogenphosphate in the cytoplasm. alkaline phosphatase (Dihydroneopterin) (EC 3.1.3.1), encoded by ERR2221158.contigs.RAST.CDS.1020. MetaNetX MNXR603.
- meso-2,6-Diaminoheptanedioate + Water + Nicotinamide adenine dinucleotide phosphate <=> proton + L-2-Amino-6-oxopimelate + Nicotinamide adenine dinucleotide phosphate - reduced + Ammonium in the cytoplasm. Meso-diaminopimelate D-dehydrogenase (EC 1.4.1.16), encoded by ERR2221158.contigs.RAST.CDS.5122. MetaNetX MNXR93769.
- 2-Amino-4-hydroxy-6-hydroxymethyl-7,8-dihydropteridine + 4-Aminobenzoate => Dihydropteroate + Water in the cytoplasm. dihydropteroate synthase (EC 2.5.1.15), encoded by ERR2221158.contigs.RAST.CDS.1019. MetaNetX MNXR1587.
- 5-formyltetrahydrofolate(2-) + ATP => ADP + 5,10-Methenyltetrahydrofolate + hydrogenphosphate in the cytoplasm. 5-Formethyltetrahydrofolate Cyclo-Ligase (EC 6.3.3.2), encoded by ERR2221158.contigs.RAST.CDS.3035. Rhea 10491; KEGG R02301; MetaNetX MNXR99668.
- 5,10-Methylenetetrahydrofolate + Nicotinamide adenine dinucleotide phosphate <=> 5,10-Methenyltetrahydrofolate + Nicotinamide adenine dinucleotide phosphate - reduced in the cytoplasm. Methylenetetrahydrofolate Dehydrogenase (NADP) (EC 1.5.1.5), encoded by ERR2221158.contigs.RAST.CDS.3072 and ERR2221158.contigs.RAST.CDS.3072. Rhea 22815; KEGG R01220; MetaNetX MNXR101749.
- 2-Amino-4-hydroxy-6-hydroxymethyl-7,8-dihydropteridine + ATP => 2-Amino-4-hydroxy-6-hydroxymethyl-7,8-dihydropteridine diphosphate + AMP + proton in the cytoplasm. 2-amino-4-hydroxy-6-hydroxymethyldihydropteridine diphosphokinase (EC 2.7.6.3), encoded by ERR2221158.contigs.RAST.CDS.1018. MetaNetX MNXR55638.
- 2-Amino-4-hydroxy-6-hydroxymethyl-7,8-dihydropteridine diphosphate + 4-Aminobenzoate => Dihydropteroate + Diphosphate in the cytoplasm. dihydropteroate synthase (EC 2.5.1.15), encoded by ERR2221158.contigs.RAST.CDS.1019. MetaNetX MNXR69004.
- 5-Methyltetrahydrofolate + Nicotinamide adenine dinucleotide phosphate <=> 2 proton + 5,10-Methylenetetrahydrofolate + Nicotinamide adenine dinucleotide phosphate - reduced in the cytoplasm. methylenetetrahydrofolate reductase NADPH2 (EC 1.5.1.20), encoded by ERR2221158.contigs.RAST.CDS.2062 or ERR2221158.contigs.RAST.CDS.3921. MetaNetX MNXR3645.
- GTP + Water => Formamidopyrimidine nucleoside triphosphate in the cytoplasm. GTP 7, 8-8, 9-Dihydrolase (EC 3.5.4.16), encoded by ERR2221158.contigs.RAST.CDS.1021. MetaNetX MNXR2834.
- Formamidopyrimidine nucleoside triphosphate + Water => 2,5-Diaminopyrimidine nucleoside triphosphate + Formate + proton in the cytoplasm. Formamidopyrimidine Nucleoside Triphosphate 7, 8-8, 9-Dihydrolase (EC 3.5.4.16), encoded by ERR2221158.contigs.RAST.CDS.1021. MetaNetX MNXR85297.
- 2,5-Diaminopyrimidine nucleoside triphosphate => 2,5-Diamino-6-(5-triphosphoryl-3,4-trihydroxy-2-oxopentyl)- amino-4-oxopyrimidine in the cytoplasm. GTP 7, 8-8, 9-Dihydrolase (EC 3.5.4.16), encoded by ERR2221158.contigs.RAST.CDS.1021. MetaNetX MNXR74388.
- 7,8-dihydroneopterin 3-triphosphate(4-) + Water => 2,5-Diamino-6-(5-triphosphoryl-3,4-trihydroxy-2-oxopentyl)- amino-4-oxopyrimidine in the cytoplasm. 2-Amino-4-Hydroxy-6- (Erythro-1, 2, 3-Trihydroxypropyl) Dihydropteridine Triphosphate 7, 8-8, 9-Dihydrolase (EC 3.5.4.16), encoded by ERR2221158.contigs.RAST.CDS.1021. MetaNetX MNXR74304.